The Consensus Genome-Scale Metabolic Model of Yeast (hongzhonglu/digital_cell_course): Porphyrin and chlorophyll metabolism
Organism: Saccharomyces cerevisiae S288C
10 reactions and 12 genes.

- H+ + L-glycine + succinyl-CoA => 5-aminolevulinate + CO2 + CoA in the mitochondrion. 5-aminolevulinate synthase (EC 2.3.1.37), encoded by HEM1. KEGG R00830; MetaNetX MNXR95695.
- 2 5-aminolevulinate => H+ + 2 H2O + porphobilinogen in the cytoplasm. porphobilinogen synthase (EC 4.2.1.24), encoded by HEM2. KEGG R00036; MetaNetX MNXR103095.
- H2O + 4 porphobilinogen => 4 ammonium + preuroporphyrinogen in the cytoplasm. hydroxymethylbilane synthase (EC 2.5.1.61), encoded by HEM3. KEGG R00084; MetaNetX MNXR100658.
- preuroporphyrinogen => H2O + uroporphyrinogen III in the cytoplasm. uroporphyrinogen-III synthase (EC 4.2.1.75), encoded by HEM4. KEGG R03165; MetaNetX MNXR105139.
- 4 H+ + uroporphyrinogen III => 4 CO2 + coproporphyrinogen III in the cytoplasm. uroporphyrinogen decarboxylase (uroporphyrinogen III) (EC 4.1.1.37), encoded by HEM12. KEGG R03197; MetaNetX MNXR105140.
- coproporphyrinogen III + 2 H+ + oxygen => 2 CO2 + 2 H2O + protoporphyrinogen in the cytoplasm. coproporphyrinogen oxidase (O2 required) (EC 1.3.3.3), encoded by HEM13. KEGG R03220; MetaNetX MNXR96880.
- 3 oxygen + 2 protoporphyrinogen => 6 H2O + 2 protoporphyrin in the mitochondrion. protoporphyrinogen oxidase (EC 1.3.3.4), encoded by HEM14. KEGG R03222; MetaNetX MNXR103132.
- iron(2+) + protoporphyrin => ferroheme b + 2 H+ in the mitochondrion. ferrochelatase (EC 4.99.1.1), encoded by HEM15. KEGG R00310; MetaNetX MNXR99471.
- farnesyl diphosphate + ferroheme b + H2O => diphosphate + heme o in the mitochondrion. Heme O synthase (EC 2.5.1.-), encoded by COX10. PMID 11788607. KEGG R07411; MetaNetX MNXR100596.
- heme o + NADH + oxygen => H2O + heme a + NAD in the mitochondrion. heme O monooxygenase (EC 1.18.1.6), encoded by COX15 or (ARH1 and YAH1). PMID 11788607. MetaNetX MNXR100595.